# Chloroalkane and chloroalkene degradation - Burkholderia pseudomallei 1026b
KEGG pathway bpz00625
Organism: Burkholderia pseudomallei 1026b (Prokaryotes > Bacteria > Betaproteobacteria > Burkholderia)
The steps and any description are KEGG's general ones. This genome's genes are matched to them by orthology.
Only part of this genome's gene assignments is listed here.
Class: Metabolism > Xenobiotics biodegradation and metabolism

Reactions
Formaldehyde => Formate. Formaldehyde + NAD+ + H2O <=> Formate + NADH + H+ (R00604, EC 1.2.1.46). Catalysed by glutathione-independent formaldehyde dehydrogenase: fdhA (BP1026B_II0602).
Chloroacetaldehyde => Chloroacetic acid. Chloroacetaldehyde + NAD+ + H2O <=> Chloroacetic acid + NADH + H+ (R05286, EC 1.2.1.3). Catalysed by aldehyde dehydrogenase (NAD+): BP1026B_I1487, BP1026B_I2519.
Chloroacetic acid => Glycolate. Chloroacetic acid + H2O <=> Glycolate + Hydrochloric acid (R05287, EC 3.8.1.2, 3.8.1.3). Catalysed by 2-haloacid dehalogenase: BP1026B_I0229, BP1026B_I1205, BP1026B_II2005; haloacetate dehalogenase: BP1026B_I3178.
trans-3-Chloro-2-propene-1-ol => trans-3-Chloroallyl aldehyde. trans-3-Chloro-2-propene-1-ol + NAD+ <=> trans-3-Chloroallyl aldehyde + NADH + H+ (R05233, EC 1.1.1.1). Catalysed by S-(hydroxymethyl)glutathione dehydrogenase / alcohol dehydrogenase: flhA (BP1026B_I2731); alcohol dehydrogenase, propanol-preferring: BP1026B_II2057, adhA (BP1026B_II2084).
trans-3-Chloroallyl aldehyde => trans-3-Chloroacrylic acid. trans-3-Chloroallyl aldehyde + H2O <=> trans-3-Chloroacrylic acid + 2 H+ (R05237, EC 1.2.1.3). Catalysed by aldehyde dehydrogenase (NAD+): BP1026B_I1487, BP1026B_I2519.
cis-3-Chloro-2-propene-1-ol => cis-3-Chloroallyl aldehyde. cis-3-Chloro-2-propene-1-ol + NAD+ <=> cis-3-Chloroallyl aldehyde + NADH + H+ (R05234, EC 1.1.1.1). Catalysed by S-(hydroxymethyl)glutathione dehydrogenase / alcohol dehydrogenase: flhA; alcohol dehydrogenase, propanol-preferring: BP1026B_II2057, adhA.
cis-3-Chloroallyl aldehyde => cis-3-Chloroacrylic acid. cis-3-Chloroallyl aldehyde + H2O <=> cis-3-Chloroacrylic acid + 2 H+ (R05238, EC 1.2.1.3). Catalysed by aldehyde dehydrogenase (NAD+): BP1026B_I1487, BP1026B_I2519.
